Path2Models BMID000000140870: Terpenoid backbone biosynthesis
Organism: Yersinia pestis (strain D106004)
15 reactions and 11 genes.
The model assigns no subsystems; reactions are grouped by the KEGG pathway of their KEGG reaction, so a group may be only a fragment of its pathway. Arrows are two-way because the pipeline did not curate directions.

reaction | equation | compartment | EC | gene rule | PMID
MNXR2982_i: acetyl-CoA:acetoacetyl-CoA C-acetyltransferase (thioester-hydrolysing, carboxymethyl-forming) | H(+) + CoA + (3S)-3-hydroxy-3-methylglutaryl-CoA(5-) <=> acetoacetyl-CoA(4-) + H2O + acetyl-CoA(4-) | intracellular | 2.3.3.10, 4.1.3.5 | YPD4_1294 | -
MNXR1819_i: 1-Deoxy-D-xylulose-5-phosphate pyruvate-lyase (carboxylating) | H(+) + pyruvate + D-glyceraldehyde 3-phosphate <=> CO(2) + 1-deoxy-D-xylulose 5-phosphate(2-) | intracellular | 2.2.1.7 | YPD4_2785 | -
MNXR1818_i: 1-Deoxy-D-xylulose-5-phosphate isomeroreductase | H(+) + NADPH + 1-deoxy-D-xylulose 5-phosphate(2-) <=> 2-C-methyl-D-erythritol 4-phosphate(2-) + NADP(+) | intracellular | 1.1.1.267 | YPD4_0914 | -
MNXR3483_i: CTP: 2-C-Methyl-D-erythritol 4-phosphate cytidylyltransferase | H(+) + diphosphate(3-) + 4-CDP-2-C-methyl-D-erythritol(2-) <=> H(+) + 2-C-methyl-D-erythritol 4-phosphate(2-) + CTP(3-) | intracellular | 2.7.7.60 | YPD4_2946 | -
MNXR57608_i: dimethyallyl diphosphate:NADP+ oxidoreductase | Dimethylallyl diphosphate + H2O + NADP(+) <=> H(+) + NADPH + 1-hydroxy-2-methyl-2-(E)-butenyl 4-diphosphate | intracellular | 1.17.1.2 | YPD4_0416 | -
MNXR57061_i: (E)-4-hydroxy-3-methylbut-2-en-1-yl-diphosphate:oxidized ferredoxin oxidoreductase (hydrating) | H(+) + 2-C-methyl-D-erythritol 2,4-cyclic diphosphate(2-) + 2 reduced ferredoxin <=> 2 oxidized ferredoxin + H2O + 1-hydroxy-2-methyl-2-(E)-butenyl 4-diphosphate | intracellular | 1.17.7.1 | YPD4_2260 | -
MNXR55241_i: R08210 | Dimethylallyl diphosphate + H2O + NAD(+) <=> H(+) + NADH(2-) + 1-hydroxy-2-methyl-2-(E)-butenyl 4-diphosphate | intracellular | 1.17.1.2 | YPD4_0416 | -
MNXR57060_i: isopentenyl-diphosphate:NAD(P)+ oxidoreductase | H2O + NADP(+) + Isopentenyl diphosphate <=> H(+) + NADPH + 1-hydroxy-2-methyl-2-(E)-butenyl 4-diphosphate | intracellular | 1.17.1.2 | YPD4_0416 | -
MNXR55660_i: isopentenyl-diphosphate:NAD+ oxidoreductase | H2O + NAD(+) + Isopentenyl diphosphate <=> H(+) + NADH(2-) + 1-hydroxy-2-methyl-2-(E)-butenyl 4-diphosphate | intracellular | 1.17.1.2 | YPD4_0416 | -
MNXR1102_i: ATP:4-(Cytidine 5'-diphospho)-2-C-methyl-D-erythritol 2-phosphotransferase | H(+) + 4-CDP-2-C-methyl-D-erythritol 2-phosphate + ADP <=> 4-CDP-2-C-methyl-D-erythritol(2-) + ATP | intracellular | 2.7.1.148 | YPD4_1777 | -
MNXR3474_i: 2-Phospho-4-(cytidine 5'-diphospho)-2-C-methyl-D-erythritol CMP-lyase (cyclizing) | 4-CDP-2-C-methyl-D-erythritol 2-phosphate <=> 2-C-methyl-D-erythritol 2,4-cyclic diphosphate(2-) + CMP | intracellular | 4.6.1.12 | YPD4_2945 | -
MNXR55238_i: GPPSYN-RXN | Dimethylallyl diphosphate + Isopentenyl diphosphate <=> Geranyl diphosphate + diphosphate(3-) | intracellular | 2.5.1.1, 2.5.1.10, 2.5.1.29 | YPD4_2784 | -
MNXR55607_i: Geranyl-diphosphate:isopentenyl-diphosphate geranyltrans-transferase | Geranyl diphosphate + Isopentenyl diphosphate <=> diphosphate(3-) + Farnesyl diphosphate | intracellular | 2.5.1.1, 2.5.1.10, 2.5.1.29 | YPD4_2784 | -
MNXR55990_i: (2E,6E)-farnesyl-diphosphate:isopentenyl-diphosphate cistransferase (adding 8 isopentenyl units) | Farnesyl diphosphate + 8 Isopentenyl diphosphate <=> 8 diphosphate(3-) + Undecaprenyl diphosphate | intracellular | 2.5.1.31 | YPD4_0915 | -
MNXR55805_i: (2E,6E)-farnesyl-diphosphate:isopentenyl-diphosphate farnesyltranstransferase (adding 5 isopentenyl units) | Farnesyl diphosphate + 5 Isopentenyl diphosphate <=> 5 diphosphate(3-) + all-trans-Octaprenyl diphosphate | intracellular | 2.5.1.90 | YPD4_3239 | -

Genes: YPD4_1294, YPD4_2785, YPD4_0914, YPD4_2946, YPD4_1777, YPD4_2945, YPD4_2260, YPD4_0416, YPD4_2784, YPD4_0915, YPD4_3239